Methylglyoxal Metabolism in an organism or community that the file does not name
Subsystem of SRR9222483.asm1 (Gibbons-Lab/2021_microbiome_course_data), a genome-scale metabolic model of an organism or community that the file does not name. It holds 7 reactions and 11 genes.
The model file names no subsystems; reactions are grouped by the subsystem or pathway that their identifiers have in BiGG, VMH, KEGG or MetaCyc, so a group may be only a fragment of its pathway.

- Aminoacetone + H2O + O2 => Hydrogen peroxide + Methylglyoxal + Ammonium in the cytosol. Aminoacetone:oxygen oxidoreductase(deaminating)(flavin-containing) (EC 1.4.3.21, 1.4.3.4, 1.4.3.6), no gene assigned.
- H+ + Methylglyoxal + NADPH => Acetol cytosol + NADP+ in the cytosol. Aldose reductase (methylglyoxal) (EC 1.1.1.-), encoded by k141_105_31 or k141_139_10 or k141_175_23 or k141_214_52 or k141_54_95 or k141_72_114 or k141_73_85.
- H+ + Methylglyoxal + NADH => D-Lactaldehyde + NAD+ in the cytosol. D-Lactaldehyde:NAD+ 1-oxidoreductase (EC 1.1.1.78, 1.1.1.79), encoded by k141_175_23 or k141_214_52.
- H+ + D-Lactaldehyde + NADH <=> (R)-Propane-1,2-diol + NAD+ in the cytosol. Lacaldehyde reductase (R-propane-1,2-diol forming) (EC 1.1.1.77), encoded by k141_214_52 or k141_64_139.
- Reduced glutathione + Methylglyoxal => (R)-S-Lactoylglutathione in the cytosol. Lactoylglutathione lyase (EC 4.4.1.5), encoded by k141_191_43.
- H2O + (R)-S-Lactoylglutathione => Reduced glutathione + H+ + D-Lactate in the cytosol. Hydroxyacylglutathione hydrolase (EC 3.1.2.6), encoded by k141_64_103.
- Dihydroxyacetone phosphate => Methylglyoxal + Phosphate in the cytosol. Methylglyoxal synthase (EC 4.2.3.3), encoded by k141_126_28 (can also be spontaneous).

Genes: k141_105_31, k141_139_10, k141_175_23, k141_214_52, k141_54_95, k141_72_114, k141_73_85, k141_64_103, k141_64_139, k141_191_43, k141_126_28